One subsystem of KBase model GCF_000196135.1, a genome-scale metabolic model of Wolinella succinogenes DSM 1740: 11 reactions and 4 genes.
The model file names no subsystems; reactions are grouped by the subsystem or pathway that their identifiers have in BiGG, VMH, KEGG or MetaCyc, so a group may be only a fragment of its pathway.

1. L-Tyrosine:2-oxoglutarate aminotransferase, EC 2.6.1.1, 2.6.1.5, 2.6.1.57
   2-Oxoglutarate + L-Tyrosine <-> L-Glutamate + p-hydroxyphenylpyruvate  (cytosol)
   Genes: (WS_RS02200 and WS_RS01525 and WS_RS03760) or WS_RS09405
   KEGG R00734

2. rxn03397_c0, EC 2.1.1.201
   S-Adenosyl-L-methionine + 2-Octaprenyl-6-methoxy-1,4-benzoquinone -> S-Adenosyl-homocysteine + H+ + 2-Octaprenyl-3-methyl-6-methoxy-1,4-benzoquinone  (cytosol)
   KEGG R04990

3. 2-Octaprenyl-3-methyl-6-methoxy-1,4-benzoquinone ,NADPH2:oxygen oxidoreductase, EC 1.14.13.-
   NADPH + O2 + H+ + 2-Octaprenyl-3-methyl-6-methoxy-1,4-benzoquinone -> H2O + NADP + 2-Octaprenyl-3-methyl-5-hydroxy-6-methoxy-1,4-benzoquinone  (cytosol)
   KEGG R06146

4. 3-demethylubiquinone-9 3-o-methyltransferase, EC 2.1.1.64
   S-Adenosyl-L-methionine + 2-Octaprenyl-3-methyl-5-hydroxy-6-methoxy-1,4-benzoquinone -> S-Adenosyl-homocysteine + H+ + Ubiquinone-8  (cytosol)
   KEGG R05614

5. (1R,6R)-6-hydroxy-2-succinylcyclohexa-2,4-diene-1-carboxylate hydrolyase (2-succinylbenzoate-forming), EC 4.2.1.113
   SHCHC -> H2O + Succinylbenzoate  (cytosol)
   KEGG R04031

6. O-Succinylbenzoate:CoA ligase (AMP-forming), EC 6.2.1.26
   ATP + CoA + Succinylbenzoate -> PPi + AMP + H+ + Succinylbenzoyl-CoA  (cytosol)
   KEGG R04030

7. O-Succinylbenzoyl-CoA 1,4-dihydroxy-2-naphthoate-lyase, EC 4.1.3.36
   Succinylbenzoyl-CoA -> CoA + 1-4-Dihydroxy-2-naphthoate  (cytosol)
   KEGG R04150

8. Chorismate hydroxymutase, EC 5.4.4.2, 5.4.99.6
   Chorismate -> Isochorismate  (cytosol)
   KEGG R01717

9. S-adenosyl-L-methionine:3-(all-trans-octaprenyl)benzene-1,2-diol 2-O-methyltransferase, EC 2.1.1.222
   S-Adenosyl-L-methionine + 2-Octaprenyl-6-hydroxyphenol -> S-Adenosyl-homocysteine + H+ + 2-Octaprenyl-6-methoxyphenol  (cytosol)
   KEGG R04988

10. all-trans-octaprenyl-diphosphate:4-hydroxybenzoate 3-octaprenyltransferase, EC 2.5.1.-, 2.5.1.39
   4-Hydroxybenzoate + Farnesylfarnesylgeraniol -> PPi + H+ + 3-Octaprenyl-4-hydroxybenzoate  (cytosol)
   KEGG R05615

11. 3-octaprenyl-4-hydroxybenzoate carboxy-lyase, EC 4.1.1.-
   H+ + 3-Octaprenyl-4-hydroxybenzoate -> CO2 + 2-Octaprenylphenol  (cytosol)
   KEGG R04986

Genes: WS_RS02200, WS_RS01525, WS_RS03760, WS_RS09405

Subsystem: Ubiquinone and other terpenoid-quinone biosynthesis